Cardiolipin Biosynthesis CL(a-13:0/i-14:0/i-22:0/i-12:0)[rac] (SMP0389768)

Organism: Homo sapiens
Category: Metabolite Pathway / Metabolic

Summary:
Cardiolipin (CL) is an important component of the inner mitochondrial membrane where it constitutes about 20% of the total lipid composition. It is essential for the optimal function of numerous enzymes that are involved in mitochondrial energy metabolism (Wikipedia). Cardiolipin biosynthesis occurs mainly in the mitochondria, but there also exists an alternative synthesis route for CDP-diacylglycerol that takes place in the endoplasmic reticulum. This second route may supplement this pathway. All membrane-localized enzymes are coloured dark green in the image. First, dihydroxyacetone phosphate (or glycerone phosphate) from glycolysis is used by the cytosolic enzyme glycerol-3-phosphate dehydrogenase [NAD(+)] to synthesize sn-glycerol 3-phosphate. Second, the mitochondrial outer membrane enzyme glycerol-3-phosphate acyltransferase esterifies an acyl-group to the sn-1 position of sn-glycerol 3-phosphate to form 1-acyl-sn-glycerol 3-phosphate (lysophosphatidic acid or LPA). Third, the enzyme 1-acyl-sn-glycerol-3-phosphate acyltransferase converts LPA into phosphatidic acid (PA or 1,2-diacyl-sn-glycerol 3-phosphate) by esterifying an acyl-group to the sn-2 position of the glycerol backbone. PA is then transferred to the inner mitochondrial membrane to continue cardiolipin synthesis. Fourth, magnesium-dependent phosphatidate cytidylyltransferase catalyzes the conversion of PA into CDP-diacylglycerol. Fifth, CDP-diacylglycerol--glycerol-3-phosphate 3-phosphatidyltransferase synthesizes phosphatidylglycerophosphate (PGP). Sixth, phosphatidylglycerophosphatase and protein-tyrosine phosphatase dephosphorylates PGP to form phosphatidylglycerol (PG). Last, cardiolipin synthase catalyzes the synthesis of cardiolipin by transferring a phosphatidyl group from a second CDP-diacylglycerol to PG. It requires a divalent metal cation cofactor.

References:
PMID 16678169, PMID 21173190, PMID 22409430, PMID 18238778, PMID 24549054, PMID 7772607, PMID 14702039, PMID 17974005